# Sulfur cycle - Flavobacterium johnsoniae UW101
KEGG pathway fjo01320
Organism: Flavobacterium johnsoniae UW101 (Prokaryotes > Bacteria > Bacteroidota > Flavobacterium)
Projected from a reference pathway through KEGG orthologs, so not all of it need apply to this organism.
Class: Pathway map

## Assimilatory sulfate reduction, sulfate => H2S (module M00176, complete in this genome)
1. Sulfate => Adenylyl sulfate. ATP + Sulfate <=> Diphosphate + Adenylyl sulfate (R00529, EC 2.7.7.4). Catalysed by sulfate adenylyltransferase subunit 1: Fjoh_1503; sulfate adenylyltransferase subunit 2: Fjoh_1502.
2. Adenylyl sulfate => 3'-Phosphoadenylyl sulfate. ATP + Adenylyl sulfate <=> ADP + 3'-Phosphoadenylyl sulfate (R00509, EC 2.7.1.25). Catalysed by adenylylsulfate kinase: Fjoh_5012.
3. 3'-Phosphoadenylyl sulfate => Sulfite. Thioredoxin + 3'-Phosphoadenylyl sulfate <=> Thioredoxin disulfide + Sulfite + Adenosine 3',5'-bisphosphate (R02021, EC 1.8.4.8). Catalysed by phosphoadenosine phosphosulfate reductase: Fjoh_1501.
4. Sulfite => Hydrogen sulfide. Hydrogen sulfide + 3 NADP+ + 3 H2O <=> Sulfite + 3 NADPH + 3 H+ (R00858, EC 1.8.1.2). Catalysed by sulfite reductase (NADPH) flavoprotein alpha-component: Fjoh_4069. Alternatively: Hydrogen sulfide + 6 Oxidized ferredoxin + 3 H2O <=> Sulfite + 6 Reduced ferredoxin + 6 H+ (R00859, EC 1.8.7.1). Catalysed by sulfite reductase (ferredoxin): Fjoh_1504.

## Further reactions
Hydrogen sulfide => L-Cysteine. O-Acetyl-L-serine + Hydrogen sulfide <=> L-Cysteine + Acetate (R00897, EC 2.5.1.47). Catalysed by cysteine synthase: Fjoh_4653.

## Modules complete in this genome
Cysteine biosynthesis, serine => cysteine (M00021)
Assimilatory sulfate reduction, sulfate => H2S (M00176)
